SRR9275409.asm1 (Gibbons-Lab/2021_microbiome_course_data): Polyprenyl Metabolism
Organism: an organism or community that the file does not name
6 reactions and 4 genes.
The model file names no subsystems; reactions are grouped by the subsystem or pathway that their identifiers have in BiGG, VMH, KEGG or MetaCyc, so a group may be only a fragment of its pathway.

1. HMEDS
   2-C-methyl-D-erythritol 2,4-cyclodiphosphate + 2 Reduced ferredoxin => 2 Oxidized ferredoxin + H2O + Hmbpp c  (cytosol)
   Genes: k141_24_53

2. HMEDR
   2 H+ + Hmbpp c + NADH => H2O + Isopentenyl diphosphate + NAD+  (cytosol)
   Genes: k141_68_70

3. Decaprenyl synthase, EC 2.5.1.91
   Farnesyl diphosphate + 7 Isopentenyl diphosphate => All trans Decaprenyl diphosphate + 7 Diphosphate  (cytosol)
   Genes: k141_39_30 or k141_88_280
   Rhea 27802, 27803; KEGG R09249; MetaNetX MNXR97778

4. Undecaprenyl-diphosphate synthase
   All trans Decaprenyl diphosphate + Isopentenyl diphosphate + H+ => Diphosphate + Undecaprenyl diphosphate  (cytosol)
   Genes: k141_88_280
   MetaNetX MNXR105052

5. IPDPUDCT
   Geranylgeranyl diphosphate + 7 Isopentenyl diphosphate + H+ => 7 Diphosphate + Undecaprenyl diphosphate  (cytosol)
   Genes: k141_88_280

6. 2C-methyl-D-erythritol 2,4 cyclodiphosphate dehydratase
   2-C-methyl-D-erythritol 2,4-cyclodiphosphate + H+ => 1-hydroxy-2-methyl-2-(E)-butenyl 4-diphosphate + H2O  (cytosol)
   Genes: k141_24_53
   MetaNetX MNXR101447